90245.4 (emmamglass/PATHGENN): One carbon pool by folate
Organism: Oligella urethralis
14 reactions and 9 genes.
The model file names no subsystems; reactions are grouped by the subsystem or pathway that their identifiers have in BiGG, VMH, KEGG or MetaCyc, so a group may be only a fragment of its pathway.
Identifiers like our:CEQ07_06025 are KEGG genes, often of other species, which seem to stand in for this genome's matching genes.

1. Methenyltetrahydrofolate Cyclohydrolase (rxn35246_c), EC 3.5.4.9
   10-Formyltetrahydrofolate + H+ <-> 5-10-Methenyltetrahydrofolate + H2O  (cytosol)
   Genes: our:CEQ07_06025

2. Methylenetetrahydrofolate Dehydrogenase (Nadp+) (rxn32777_c), EC 1.5.1.5
   NADPH + 5-10-Methenyltetrahydrofolate <-> NADP + 5-10-Methylenetetrahydrofolate  (cytosol)
   Genes: our:CEQ07_06025

3. 5-Methyltetrahydrofolate:Nad+ Oxidoreductase (rxn35346_c), EC 1.5.1.20
   5-10-Methylenetetrahydrofolate + NADH + H+ <-> 5-Methyltetrahydrofolate + NAD  (cytosol)
   Genes: our:CEQ07_01835

4. 5,10-methylenetetrahydrofolate reductase (FADH)-(NADP) (rxn31870_c), EC 1.5.1.20
   NADPH + H+ + 5-10-Methylenetetrahydrofolate <-> NADP + 5-Methyltetrahydrofolate  (cytosol)
   Genes: our:CEQ07_01835

5. N2-Formyl-N1-(5-phospho-D-ribosyl)glycinamide formyltransferase (rxn35343_c), EC 2.1.2.2
   2 H+ + Tetrahydrofolate + N-Formyl-GAR <-> H2O + 5-10-Methenyltetrahydrofolate + GAR  (cytosol)
   Genes: our:CEQ07_04040

6. 10-Formyltetrahydrofolate:L-methionyl-tRNA N-formyltransferase (rxn30128_c), EC 2.1.2.9
   L-Methionyl-tRNA + 10-Formyltetrahydrofolate <-> N-Formylmethionyl-tRNA + H+ + Tetrahydrofolate  (cytosol)
   Genes: tmr:Tmar_0918 or our:CEQ07_01495

7. 5,6,7,8-Tetrahydrofolate:Nadp+ Oxidoreductase (rxn12649_c), EC 1.5.1.3
   Folate + 2 NADPH + 2 H+ <-> 2 NADP + Tetrahydrofolate  (cytosol)
   Genes: this:HZT40_08735 or our:CEQ07_09755

8. 5,6,7,8-tetrahydrofolate:NADP+ oxidoreductase (rxn30104_c), EC 1.5.1.3
   NADP + Tetrahydrofolate <-> NADPH + H+ + Dihydrofolate  (cytosol)
   Genes: this:HZT40_08735 or our:CEQ07_09755

9. Dihydrofolate:NAD+ oxidoreductase (rxn01601_c), EC 1.5.1.3
   Dihydrofolate + NAD <-> NADH + H+ + Folate  (cytosol)
   Genes: this:HZT40_08735 or our:CEQ07_09755

10. 5,6,7,8-Tetrahydrofolate:NAD+ oxidoreductase (rxn14120_c), EC 1.5.1.3
   2 NAD + Tetrahydrofolate <-> 2 NADH + 2 H+ + Folate  (cytosol)
   Genes: this:HZT40_08735 or our:CEQ07_09755

11. Dihydrofolate:NADP+ oxidoreductase (rxn01602_c), EC 1.5.1.3
   NADP + Dihydrofolate <-> NADPH + H+ + Folate  (cytosol)
   Genes: this:HZT40_08735 or our:CEQ07_09755

12. 5,6,7,8-Tetrahydrofolate:NAD+ oxidoreductase (rxn32434_c), EC 1.5.1.3
   NADH + H+ + Dihydrofolate <-> NAD + Tetrahydrofolate  (cytosol)
   Genes: this:HZT40_08735 or our:CEQ07_09755

13. RXN-6321 (rxn24149_c), EC 2.1.2.10
   5-Formyltetrahydrofolate + H+ -> H2O + 5-10-Methenyltetrahydrofolate  (cytosol)
   Genes: nde:NIDE1059

14. 5-Formyltetrahydrofolate Cyclo-Ligase (rxn32228_c), EC 6.3.3.2
   ATP + 5-Formyltetrahydrofolate -> ADP + Phosphate + 5-10-Methenyltetrahydrofolate  (cytosol)
   Genes: our:CEQ07_01645